A KEGG organism pathway
Organism: Amycolatopsis mediterranei RB (Prokaryotes > Bacteria > Actinomycetota > Amycolatopsis)
Genes are placed on KEGG's reference pathway by orthology. The organism may not use every step.

[Reaction sequence 1]
(1) L-Glutamate => gamma-L-Glutamyl-L-cysteine. ATP + L-Glutamate + L-Cysteine <=> ADP + Orthophosphate + gamma-L-Glutamyl-L-cysteine (R00894, EC 6.3.2.2). Catalysed by glutamate---cysteine ligase: gshA (B737_4905); glutamate---cysteine ligase / carboxylate-amine ligase: ybdK (B737_2427), ybdK (B737_4247), ybdK (B737_4249), ybdK (B737_5521).
(2) gamma-L-Glutamyl-L-cysteine => Glutathione. ATP + gamma-L-Glutamyl-L-cysteine + Glycine <=> ADP + Orthophosphate + Glutathione (R00497, EC 6.3.2.3). Catalysed by glutathione synthase: gshB (B737_7161).

[Further reactions]
  5-Oxoproline => L-Glutamate. ATP + 5-Oxoproline + 2 H2O <=> ADP + Orthophosphate + L-Glutamate (R00251, EC 3.5.2.9). Catalysed by 5-oxoprolinase (ATP-hydrolysing) subunit A: B737_8256; 5-oxoprolinase (ATP-hydrolysing) subunit B: B737_8257.
  Glutathione => Glutathione disulfide. Hydrogen peroxide + 2 Glutathione <=> Glutathione disulfide + 2 H2O (R00274, EC 1.11.1.9). Catalysed by glutathione peroxidase: B737_1637.
  Glutathione => Cys-Gly + L-Glutamate. Glutathione + H2O <=> Cys-Gly + L-Glutamate (R00494, EC 3.4.19.13). Catalysed by gamma-glutamyltranspeptidase / glutathione hydrolase: B737_5462, ggt (B737_0105), ggt (B737_2736).
  Cys-Gly => Glycine + L-Cysteine. Cys-Gly + H2O <=> L-Cysteine + Glycine (R00899, EC 3.4.11.1, 3.4.11.2). Catalysed by leucyl aminopeptidase: pepA (B737_2156), pepA (B737_1059); aminopeptidase N: pepN (B737_6713).
  Glutathione + L-Amino acid => (5-L-Glutamyl)-L-amino acid + Cys-Gly. Glutathione + L-Amino acid <=> Cys-Gly + (5-L-Glutamyl)-L-amino acid (R01262, EC 2.3.2.2). Catalysed by gamma-glutamyltranspeptidase / glutathione hydrolase: B737_5462, ggt.
  R-S-Glutathione => R-S-Cysteinylglycine + L-Glutamate. R-S-Glutathione + H2O <=> R-S-Cysteinylglycine + L-Glutamate (R03916, EC 2.3.2.2). Catalysed by gamma-glutamyltranspeptidase / glutathione hydrolase: B737_5462, ggt.
  R-S-Cysteinylglycine => S-Substituted L-cysteine + Glycine. R-S-Cysteinylglycine + H2O <=> S-Substituted L-cysteine + Glycine (R04951, EC 3.4.11.1, 3.4.11.2). Catalysed by leucyl aminopeptidase: pepA; aminopeptidase N: pepN.
  NADP+ => NADPH. Isocitrate + NADP+ <=> 2-Oxoglutarate + CO2 + NADPH + H+ (R00267, EC 1.1.1.42). Catalysed by isocitrate dehydrogenase: icd (B737_0832).
  NADP+ => NADPH. 6-Phospho-D-gluconate + NADP+ <=> D-Ribulose 5-phosphate + CO2 + NADPH + H+ (R01528, EC 1.1.1.44). Catalysed by 6-phosphogluconate dehydrogenase: gnd (B737_0003), gnd (B737_0395).
  NADP+ => NADPH. beta-D-Glucose 6-phosphate + NADP+ <=> D-Glucono-1,5-lactone 6-phosphate + NADPH + H+ (R02736, EC 1.1.1.363, 1.1.1.49). Catalysed by glucose-6-phosphate 1-dehydrogenase: zwf (B737_2779).
  L-Ornithine => Putrescine. L-Ornithine <=> Putrescine + CO2 (R00670, EC 4.1.1.17). Catalysed by ornithine decarboxylase: speC (B737_5090), speC (B737_5469).
  Putrescine => Spermidine. S-Adenosylmethioninamine + Putrescine <=> 5'-Methylthioadenosine + Spermidine (R01920, EC 2.5.1.16). Catalysed by spermidine synthase: speE (B737_5088).
  Cadaverine => Aminopropylcadaverine. S-Adenosylmethioninamine + Cadaverine <=> 5'-Methylthioadenosine + Aminopropylcadaverine (R08359, EC 2.5.1.16). Catalysed by spermidine synthase: speE.

Name of this pathway: Glutathione metabolism - Amycolatopsis mediterranei RB
KEGG pathway amz00480
Class: Metabolism > Metabolism of other amino acids

[Modules complete in this genome]
  Glutathione biosynthesis, glutamate => glutathione (M00118)
